AGORA2 Staphylococcus aureus M0719: Glycolysis/gluconeogenesis
Organism: Staphylococcus aureus M0719
33 reactions and 33 genes.

1. 6-phospho-beta-glucosidase (6PHBG), EC 3.2.1.86
   Water + Salicin 6-phosphate → 2-(Hydroxymethyl)phenol + D-Glucose 6-phosphate  (cytosol)
   Genes: U3A_RS08745

2. alpha-D-Glucose 6-phosphate ketol-isomerase (G6PI), EC 5.3.1.9
   D-Glucose 6-phosphate ⇌ beta-D-glucose 6-phosphate  (cytosol)
   Genes: U3A_RS12030

3. beta-D-Glucose 6-phosphate ketol-isomerase (G6PI3), EC 5.3.1.9
   beta-D-glucose 6-phosphate ⇌ D-Fructose 6-phosphate  (cytosol)
   Genes: U3A_RS12030

4. Phosphofructokinase (PFK), EC 2.7.1.11
   ATP + D-Fructose 6-phosphate → ADP + D-Fructose 1,6-bisphosphate + proton  (cytosol)
   Genes: 1158694.3.2386_22.peg

5. Fructose-Bisphosphate Aldolase (FBA), EC 4.1.2.13
   D-Fructose 1,6-bisphosphate ⇌ Dihydroxyacetone phosphate + Glyceraldehyde 3-phosphate  (cytosol)
   Genes: 1158694.3.535_4.peg or 1158694.3.63_5.peg

6. Triose-Phosphate Isomerase (TPI), EC 5.3.1.1
   Dihydroxyacetone phosphate ⇌ Glyceraldehyde 3-phosphate  (cytosol)
   Genes: 1158694.3.1384_45.peg

7. Glyceraldehyde-3-Phosphate Dehydrogenase (GAPD), EC 1.2.1.12, 1.2.1.59
   Glyceraldehyde 3-phosphate + Nicotinamide adenine dinucleotide + hydrogenphosphate ⇌ 3-Phospho-D-glyceroyl phosphate + proton + Nicotinamide adenine dinucleotide - reduced  (cytosol)

8. Acylphosphatase (ACYP), EC 3.6.1.7
   3-Phospho-D-glyceroyl phosphate + Water → 3-Phospho-D-glycerate + proton + hydrogenphosphate  (cytosol)
   Genes: U3A_RS14500

9. Phosphoglycerate Kinase (PGK), EC 2.7.2.3
   3-Phospho-D-glycerate + ATP ⇌ 3-Phospho-D-glyceroyl phosphate + ADP  (cytosol)
   Genes: 1158694.3.1383_30.peg

10. D-Glyceraldehyde-3-phosphate:NADP+ oxidoreductase(phosphorylating) (GAPD_NADP), EC 1.2.1.13, 1.2.1.59
   Glyceraldehyde 3-phosphate + Nicotinamide adenine dinucleotide phosphate + hydrogenphosphate ⇌ 3-Phospho-D-glyceroyl phosphate + proton + Nicotinamide adenine dinucleotide phosphate - reduced  (cytosol)
   Genes: 1158694.3.2375_15.peg or 1158694.3.2633_12.peg

11. Phosphoglycerate Mutase (PGM), EC 5.4.2.1, 5.4.2.11, 5.4.2.12
   D-Glycerate 2-phosphate ⇌ 3-Phospho-D-glycerate  (cytosol)
   Genes: 1158694.3.1385_34.peg or 1158694.3.351_33.peg

12. Fructose-Bisphosphatase (FBP), EC 3.1.3.11
   D-Fructose 1,6-bisphosphate + Water → D-Fructose 6-phosphate + hydrogenphosphate  (cytosol)
   Genes: 1158694.3.444_9.peg

13. Glucose-6-Phosphate Isomerase (PGI), EC 5.3.1.9
   D-Glucose 6-phosphate ⇌ D-Fructose 6-phosphate  (cytosol)
   Genes: 1158694.3.1549_27.peg

14. Phosphoglucomutase (PGMT), EC 5.4.2.2, 5.4.2.5, 5.4.2.8
   D-Glucose 1-phosphate ⇌ D-Glucose 6-phosphate  (cytosol)

15. Salicin 6 phosphate glucohydrolase (6PHBG2), EC 3.2.1.86
   Water + Salicin 6-phosphate → 2-(Hydroxymethyl)phenol + beta-D-glucose 6-phosphate  (cytosol)
   Genes: U3A_RS08745

16. Arbutin 6-phosphate glucohydrolase (AB6PGH), EC 3.2.1.86
   Arbutin 6-phosphate + Water → D-Glucose 6-phosphate + Hydroquinone  (cytosol)
   Genes: U3A_RS08745

17. Arbutin 6-phosphate glucohydrolase (AB6PGH2), EC 3.2.1.86
   Arbutin 6-phosphate + Water → beta-D-glucose 6-phosphate + Hydroquinone  (cytosol)
   Genes: U3A_RS08745

18. alcohol dehydrogenase (ethanol) (ALCD2x), EC 1.1.1.1, 1.1.1.71
   Ethanol + Nicotinamide adenine dinucleotide ⇌ Acetaldehyde + proton + Nicotinamide adenine dinucleotide - reduced  (cytosol)
   Genes: U3A_RS10365 or U3A_RS08055

19. Aldehyde Dehydrogenase (Acetaldehyde, NAD) (ALDD2x), EC 1.2.1.3, 1.2.1.5
   Acetaldehyde + Water + Nicotinamide adenine dinucleotide → Acetate + 2 proton + Nicotinamide adenine dinucleotide - reduced  (cytosol)
   Genes: U3A_RS17555 or U3A_RS04505

20. Acetyl Coenzyme A Synthetase (ACS), EC 6.2.1.1
   Acetate + ATP + Coenzyme A → Acetyl-CoA + AMP + Diphosphate  (cytosol)
   Genes: U3A_RS16310

21. pyruvate dehydrogenase (dihydrolipoamide) reversible (PDHbr), EC 2.3.1.12
   S-Acetyldihydrolipoamide + Coenzyme A ⇌ Acetyl-CoA + dihydrolipoamide  (cytosol)
   Genes: U3A_RS12675

22. pyruvate dehydrogenase (dihydrolipoamide dehydrogenase) (PDHc), EC 1.8.1.4
   dihydrolipoamide + Nicotinamide adenine dinucleotide → proton + lipoamide + Nicotinamide adenine dinucleotide - reduced  (cytosol)
   Genes: U3A_RS15305 or U3A_RS12680 or U3A_RS10310

23. Thiamin diphosphate carboxylase (THMPPC)
   Acetaldehyde + Thiamine diphosphate ⇌ Hydroxy ethyl Thiamin diphosphate  (cytosol)
   Genes: U3A_RS08250

24. aldehyde dehydrogenase D glyceraldehyde NAD (ALDD8x)
   D-Glyceraldehyde + Water + Nicotinamide adenine dinucleotide → D-glycerate + 2 proton + Nicotinamide adenine dinucleotide - reduced  (cytosol)
   Genes: U3A_RS04505 or U3A_RS17555

25. 6-phospho-beta-glucosidase (BGLA1), EC 3.2.1.86
   6-Phospho-beta-D-glucosyl-(1,4)-D-glucose + Water → D-Glucose 6-phosphate + D-glucose  (cytosol)
   Genes: U3A_RS08745

26. aldose 1-epimerase (glucose), reversible (GALM1r), EC 5.1.3.3
   beta D-glucose ⇌ D-glucose  (cytosol)
   Genes: U3A_RS05560

27. Hexokinase (D-Glucose:ATP) (HEX1), EC 2.7.1.1, 2.7.1.2
   ATP + D-glucose → ADP + D-Glucose 6-phosphate + proton  (cytosol)
   Genes: U3A_RS15445

28. Enolase (ENO), EC 4.2.1.11
   D-Glycerate 2-phosphate ⇌ Water + Phosphoenolpyruvate  (cytosol)
   Genes: 1158694.3.1386_3.peg

29. Pyruvate Kinase (PYK), EC 2.7.1.40
   ADP + proton + Phosphoenolpyruvate → ATP + Pyruvate  (cytosol)
   Genes: 1158694.3.2385_36.peg

30. L-Lactate Dehydrogenase (LDH_L), EC 1.1.1.27
   L-lactate + Nicotinamide adenine dinucleotide ⇌ proton + Nicotinamide adenine dinucleotide - reduced + Pyruvate  (cytosol)
   Genes: U3A_RS08510 or U3A_RS06845

31. fructose-1-phosphate kinase (FRUK), EC 2.7.1.56
   ATP + D-Fructose 1-phosphate → ADP + D-Fructose 1,6-bisphosphate + proton  (cytosol)
   Genes: U3A_RS04870 and U3A_RS10830

32. ATPD-glucose 6-phosphotransferase (HEXb), EC 2.7.1.1
   ATP + beta D-glucose → ADP + beta-D-glucose 6-phosphate + proton  (cytosol)
   Genes: U3A_RS15445

33. Phosphofructokinase (PFK_2), EC 2.7.1.11
   ATP + D-Tagatose 6-phosphate → ADP + proton + D-Tagatose 1,6-biphosphate  (cytosol)
   Genes: (U3A_RS04870 and U3A_RS10830) or U3A_RS16140

Genes: U3A_RS08745, U3A_RS16310, U3A_RS14500, U3A_RS10365, U3A_RS08055, U3A_RS17555, U3A_RS04505, 1158694.3.1386_3.peg, 1158694.3.535_4.peg, 1158694.3.63_5.peg, 1158694.3.444_9.peg, U3A_RS04870, U3A_RS10830, U3A_RS12030, U3A_RS05560, 1158694.3.2375_15.peg, 1158694.3.2633_12.peg, U3A_RS15445, U3A_RS08510, U3A_RS06845, U3A_RS12675, U3A_RS15305, U3A_RS12680, U3A_RS10310, 1158694.3.2386_22.peg, U3A_RS16140, 1158694.3.1549_27.peg, 1158694.3.1383_30.peg, 1158694.3.1385_34.peg, 1158694.3.351_33.peg, 1158694.3.2385_36.peg, U3A_RS08250, 1158694.3.1384_45.peg